Transport in an organism or community that the file does not name (part 41 of 103)
Subsystem of modelKMX_Insulin (edkerk/pcSecYeastSpecies), a genome-scale metabolic model of an organism or community that the file does not name. It holds 21468 reactions and 269 genes.
The model file names no subsystems; reactions are grouped by the subsystem or pathway that their identifiers have in BiGG, VMH, KEGG or MetaCyc, so a group may be only a fragment of its pathway.

reaction | equation | compartment | EC | gene rule | PMID
r_1363_4_complex_formation | KLMA_10102_folding [vacuolar membrane] → r 1363 4 complex [cytoplasm] | several | - | - | -
r_1363_5_complex_formation | KLMA_70424_folding [vacuolar membrane] → r 1363 5 complex [cytoplasm] | several | - | - | -
r_1363_6_complex_formation | KLMA_80233_folding [vacuolar membrane] → r 1363 6 complex [cytoplasm] | several | - | - | -
r_1364_3_complex_formation | KLMA_10102_folding [vacuolar membrane] → r 1364 3 complex [cytoplasm] | several | - | - | -
r_1364_30_complex_formation | KLMA_60557_folding [vacuolar membrane] → r 1364 30 complex [cytoplasm] | several | - | - | -
r_1364_4_complex_formation | KLMA_70424_folding [vacuolar membrane] → r 1364 4 complex [cytoplasm] | several | - | - | -
r_1364_5_complex_formation | KLMA_80233_folding [vacuolar membrane] → r 1364 5 complex [cytoplasm] | several | - | - | -
r_1365_3_complex_formation | KLMA_10102_folding [vacuolar membrane] → r 1365 3 complex [cytoplasm] | several | - | - | -
r_1365_4_complex_formation | KLMA_70424_folding [vacuolar membrane] → r 1365 4 complex [cytoplasm] | several | - | - | -
r_1365_5_complex_formation | KLMA_80233_folding [vacuolar membrane] → r 1365 5 complex [cytoplasm] | several | - | - | -
r_1366_1_complex_formation | KLMA_20681_folding [vacuolar membrane] → r 1366 1 complex [cytoplasm] | several | - | - | -
r_1366_2_complex_formation | KLMA_60557_folding [vacuolar membrane] → r 1366 2 complex [cytoplasm] | several | - | - | -
r_1367_3_complex_formation | KLMA_20681_folding [vacuolar membrane] → r 1367 3 complex [cytoplasm] | several | - | - | -
r_1367_32_complex_formation | KLMA_60557_folding [vacuolar membrane] → r 1367 32 complex [cytoplasm] | several | - | - | -
r_1367_4_complex_formation | KLMA_10102_folding [vacuolar membrane] → r 1367 4 complex [cytoplasm] | several | - | - | -
r_1367_5_complex_formation | KLMA_70424_folding [vacuolar membrane] → r 1367 5 complex [cytoplasm] | several | - | - | -
r_1367_6_complex_formation | KLMA_80233_folding [vacuolar membrane] → r 1367 6 complex [cytoplasm] | several | - | - | -
r_1368_3_complex_formation | KLMA_10102_folding [vacuolar membrane] → r 1368 3 complex [cytoplasm] | several | - | - | -
r_1368_30_complex_formation | KLMA_60557_folding [vacuolar membrane] → r 1368 30 complex [cytoplasm] | several | - | - | -
r_1369_3_complex_formation | KLMA_10102_folding [vacuolar membrane] → r 1369 3 complex [cytoplasm] | several | - | - | -
r_1369_31_complex_formation | KLMA_60557_folding [vacuolar membrane] → r 1369 31 complex [cytoplasm] | several | - | - | -
r_1369_4_complex_formation | KLMA_70424_folding [vacuolar membrane] → r 1369 4 complex [cytoplasm] | several | - | - | -
r_1369_5_complex_formation | KLMA_80233_folding [vacuolar membrane] → r 1369 5 complex [cytoplasm] | several | - | - | -
r_1371_3_complex_formation | KLMA_10102_folding [vacuolar membrane] → r 1371 3 complex [cytoplasm] | several | - | - | -
r_1371_31_complex_formation | KLMA_60557_folding [vacuolar membrane] → r 1371 31 complex [cytoplasm] | several | - | - | -
r_1371_4_complex_formation | KLMA_70424_folding [vacuolar membrane] → r 1371 4 complex [cytoplasm] | several | - | - | -
r_1371_5_complex_formation | KLMA_80233_folding [vacuolar membrane] → r 1371 5 complex [cytoplasm] | several | - | - | -
r_1372_2_fwd_complex_formation | KLMA 60073 folding [vacuole] → r 1372 2 fwd complex [cytoplasm] | several | - | - | -
r_1372_2_rvs_complex_formation | KLMA 60073 folding [vacuole] → r 1372 2 rvs complex [cytoplasm] | several | - | - | -
r_1373_3_complex_formation | KLMA_10102_folding [vacuolar membrane] → r 1373 3 complex [cytoplasm] | several | - | - | -
r_1373_31_complex_formation | KLMA_60557_folding [vacuolar membrane] → r 1373 31 complex [cytoplasm] | several | - | - | -
r_1373_4_complex_formation | KLMA_70424_folding [vacuolar membrane] → r 1373 4 complex [cytoplasm] | several | - | - | -
r_1373_5_complex_formation | KLMA_80233_folding [vacuolar membrane] → r 1373 5 complex [cytoplasm] | several | - | - | -
r_1374_3_complex_formation | KLMA_10102_folding [vacuolar membrane] → r 1374 3 complex [cytoplasm] | several | - | - | -
r_1374_4_complex_formation | KLMA_70424_folding [vacuolar membrane] → r 1374 4 complex [cytoplasm] | several | - | - | -
r_1374_5_complex_formation | KLMA_80233_folding [vacuolar membrane] → r 1374 5 complex [cytoplasm] | several | - | - | -
r_1375_3_complex_formation | KLMA_10102_folding [vacuolar membrane] → r 1375 3 complex [cytoplasm] | several | - | - | -
r_1375_31_complex_formation | KLMA_60557_folding [vacuolar membrane] → r 1375 31 complex [cytoplasm] | several | - | - | -
r_1375_4_complex_formation | KLMA_70424_folding [vacuolar membrane] → r 1375 4 complex [cytoplasm] | several | - | - | -
r_1375_5_complex_formation | KLMA_80233_folding [vacuolar membrane] → r 1375 5 complex [cytoplasm] | several | - | - | -
r_1376_3_complex_formation | KLMA_10102_folding [vacuolar membrane] → r 1376 3 complex [cytoplasm] | several | - | - | -
r_1376_30_complex_formation | KLMA_60557_folding [vacuolar membrane] → r 1376 30 complex [cytoplasm] | several | - | - | -
r_1376_4_complex_formation | KLMA_70424_folding [vacuolar membrane] → r 1376 4 complex [cytoplasm] | several | - | - | -
r_1376_5_complex_formation | KLMA_80233_folding [vacuolar membrane] → r 1376 5 complex [cytoplasm] | several | - | - | -
r_1377_3_complex_formation | KLMA_20681_folding [vacuolar membrane] → r 1377 3 complex [cytoplasm] | several | - | - | -
r_1377_32_complex_formation | KLMA_60557_folding [vacuolar membrane] → r 1377 32 complex [cytoplasm] | several | - | - | -
r_1377_4_complex_formation | KLMA_10102_folding [vacuolar membrane] → r 1377 4 complex [cytoplasm] | several | - | - | -
r_1377_5_complex_formation | KLMA_70424_folding [vacuolar membrane] → r 1377 5 complex [cytoplasm] | several | - | - | -
r_1377_6_complex_formation | KLMA_80233_folding [vacuolar membrane] → r 1377 6 complex [cytoplasm] | several | - | - | -
r_1378_3_complex_formation | KLMA_20681_folding [vacuolar membrane] → r 1378 3 complex [cytoplasm] | several | - | - | -
r_1378_32_complex_formation | KLMA_60557_folding [vacuolar membrane] → r 1378 32 complex [cytoplasm] | several | - | - | -
r_1378_4_complex_formation | KLMA_10102_folding [vacuolar membrane] → r 1378 4 complex [cytoplasm] | several | - | - | -
r_1378_5_complex_formation | KLMA_70424_folding [vacuolar membrane] → r 1378 5 complex [cytoplasm] | several | - | - | -
r_1378_6_complex_formation | KLMA_80233_folding [vacuolar membrane] → r 1378 6 complex [cytoplasm] | several | - | - | -
r_1379_3_complex_formation | KLMA_10102_folding [vacuolar membrane] → r 1379 3 complex [cytoplasm] | several | - | - | -
r_1379_31_complex_formation | KLMA_60557_folding [vacuolar membrane] → r 1379 31 complex [cytoplasm] | several | - | - | -
r_1379_4_complex_formation | KLMA_70424_folding [vacuolar membrane] → r 1379 4 complex [cytoplasm] | several | - | - | -
r_1379_5_complex_formation | KLMA_80233_folding [vacuolar membrane] → r 1379 5 complex [cytoplasm] | several | - | - | -
r_1383_7_fwd_complex_formation | KLMA 30672 folding [vacuole] → r 1383 7 fwd complex [cytoplasm] | several | - | - | -
r_1383_7_rvs_complex_formation | KLMA 30672 folding [vacuole] → r 1383 7 rvs complex [cytoplasm] | several | - | - | -
r_1389_2_fwd_complex_formation | KLMA 60073 folding [vacuole] → r 1389 2 fwd complex [cytoplasm] | several | - | - | -
r_1389_2_rvs_complex_formation | KLMA 60073 folding [vacuole] → r 1389 2 rvs complex [cytoplasm] | several | - | - | -
r_1401_3_complex_formation | KLMA_10102_folding [vacuolar membrane] → r 1401 3 complex [cytoplasm] | several | - | - | -
r_1401_4_complex_formation | KLMA_70424_folding [vacuolar membrane] → r 1401 4 complex [cytoplasm] | several | - | - | -
r_1401_5_complex_formation | KLMA_80233_folding [vacuolar membrane] → r 1401 5 complex [cytoplasm] | several | - | - | -
r_1402_3_complex_formation | KLMA_10102_folding [vacuolar membrane] → r 1402 3 complex [cytoplasm] | several | - | - | -
r_1402_4_complex_formation | KLMA_70424_folding [vacuolar membrane] → r 1402 4 complex [cytoplasm] | several | - | - | -
r_1402_5_complex_formation | KLMA_80233_folding [vacuolar membrane] → r 1402 5 complex [cytoplasm] | several | - | - | -
r_1403_3_complex_formation | KLMA_10102_folding [vacuolar membrane] → r 1403 3 complex [cytoplasm] | several | - | - | -
r_1403_4_complex_formation | KLMA_70424_folding [vacuolar membrane] → r 1403 4 complex [cytoplasm] | several | - | - | -
r_1403_5_complex_formation | KLMA_80233_folding [vacuolar membrane] → r 1403 5 complex [cytoplasm] | several | - | - | -
r_1478_13_fwd_complex_formation | KLMA 30672 folding [vacuole] → r 1478 13 fwd complex [cytoplasm] | several | - | - | -
r_1478_13_rvs_complex_formation | KLMA 30672 folding [vacuole] → r 1478 13 rvs complex [cytoplasm] | several | - | - | -
r_1510_1_fwd_complex_formation | KLMA_20691_folding [endoplasmic reticulum] → r 1510 1 fwd complex [cytoplasm] | several | - | - | -
r_1510_1_rvs_complex_formation | KLMA_20691_folding [endoplasmic reticulum] → r 1510 1 rvs complex [cytoplasm] | several | - | - | -
r_1510_6_fwd_complex_formation | KLMA 10712 folding [mitochondrion] → r 1510 6 fwd complex [cytoplasm] | several | - | - | -
r_1510_6_rvs_complex_formation | KLMA 10712 folding [mitochondrion] → r 1510 6 rvs complex [cytoplasm] | several | - | - | -
r_1510_7_fwd_complex_formation | KLMA 50274 folding [mitochondrion] → r 1510 7 fwd complex [cytoplasm] | several | - | - | -
r_1510_7_rvs_complex_formation | KLMA 50274 folding [mitochondrion] → r 1510 7 rvs complex [cytoplasm] | several | - | - | -
r_1511_1_fwd_complex_formation | KLMA_20691_folding [endoplasmic reticulum] → r 1511 1 fwd complex [cytoplasm] | several | - | - | -
r_1511_1_rvs_complex_formation | KLMA_20691_folding [endoplasmic reticulum] → r 1511 1 rvs complex [cytoplasm] | several | - | - | -
r_1511_7_fwd_complex_formation | KLMA 10712 folding [mitochondrion] → r 1511 7 fwd complex [cytoplasm] | several | - | - | -
r_1511_7_rvs_complex_formation | KLMA 10712 folding [mitochondrion] → r 1511 7 rvs complex [cytoplasm] | several | - | - | -
r_1511_8_fwd_complex_formation | KLMA 50274 folding [mitochondrion] → r 1511 8 fwd complex [cytoplasm] | several | - | - | -
r_1511_8_rvs_complex_formation | KLMA 50274 folding [mitochondrion] → r 1511 8 rvs complex [cytoplasm] | several | - | - | -
r_1512_1_fwd_complex_formation | KLMA_20691_folding [endoplasmic reticulum] → r 1512 1 fwd complex [cytoplasm] | several | - | - | -
r_1512_1_rvs_complex_formation | KLMA_20691_folding [endoplasmic reticulum] → r 1512 1 rvs complex [cytoplasm] | several | - | - | -
r_1512_7_fwd_complex_formation | KLMA 10712 folding [mitochondrion] → r 1512 7 fwd complex [cytoplasm] | several | - | - | -
r_1512_7_rvs_complex_formation | KLMA 10712 folding [mitochondrion] → r 1512 7 rvs complex [cytoplasm] | several | - | - | -
r_1512_8_fwd_complex_formation | KLMA 50274 folding [mitochondrion] → r 1512 8 fwd complex [cytoplasm] | several | - | - | -
r_1512_8_rvs_complex_formation | KLMA 50274 folding [mitochondrion] → r 1512 8 rvs complex [cytoplasm] | several | - | - | -
r_1517_1_fwd_complex_formation | KLMA_20691_folding [endoplasmic reticulum] → r 1517 1 fwd complex [cytoplasm] | several | - | - | -
r_1517_1_rvs_complex_formation | KLMA_20691_folding [endoplasmic reticulum] → r 1517 1 rvs complex [cytoplasm] | several | - | - | -
r_1517_7_fwd_complex_formation | KLMA 10712 folding [mitochondrion] → r 1517 7 fwd complex [cytoplasm] | several | - | - | -
r_1517_7_rvs_complex_formation | KLMA 10712 folding [mitochondrion] → r 1517 7 rvs complex [cytoplasm] | several | - | - | -
r_1517_8_fwd_complex_formation | KLMA 50274 folding [mitochondrion] → r 1517 8 fwd complex [cytoplasm] | several | - | - | -
r_1517_8_rvs_complex_formation | KLMA 50274 folding [mitochondrion] → r 1517 8 rvs complex [cytoplasm] | several | - | - | -
r_1518_1_fwd_complex_formation | KLMA_20691_folding [endoplasmic reticulum] → r 1518 1 fwd complex [cytoplasm] | several | - | - | -
r_1518_1_rvs_complex_formation | KLMA_20691_folding [endoplasmic reticulum] → r 1518 1 rvs complex [cytoplasm] | several | - | - | -
r_1518_7_fwd_complex_formation | KLMA 10712 folding [mitochondrion] → r 1518 7 fwd complex [cytoplasm] | several | - | - | -
r_1518_7_rvs_complex_formation | KLMA 10712 folding [mitochondrion] → r 1518 7 rvs complex [cytoplasm] | several | - | - | -
r_1518_8_fwd_complex_formation | KLMA 50274 folding [mitochondrion] → r 1518 8 fwd complex [cytoplasm] | several | - | - | -
r_1518_8_rvs_complex_formation | KLMA 50274 folding [mitochondrion] → r 1518 8 rvs complex [cytoplasm] | several | - | - | -
r_1519_1_fwd_complex_formation | KLMA_20691_folding [endoplasmic reticulum] → r 1519 1 fwd complex [cytoplasm] | several | - | - | -
r_1519_1_rvs_complex_formation | KLMA_20691_folding [endoplasmic reticulum] → r 1519 1 rvs complex [cytoplasm] | several | - | - | -
r_1519_6_fwd_complex_formation | KLMA 10712 folding [mitochondrion] → r 1519 6 fwd complex [cytoplasm] | several | - | - | -
r_1519_6_rvs_complex_formation | KLMA 10712 folding [mitochondrion] → r 1519 6 rvs complex [cytoplasm] | several | - | - | -
r_1519_7_fwd_complex_formation | KLMA 50274 folding [mitochondrion] → r 1519 7 fwd complex [cytoplasm] | several | - | - | -
r_1519_7_rvs_complex_formation | KLMA 50274 folding [mitochondrion] → r 1519 7 rvs complex [cytoplasm] | several | - | - | -
r_1528_1_fwd_complex_formation | KLMA_20691_folding [endoplasmic reticulum] → r 1528 1 fwd complex [cytoplasm] | several | - | - | -
r_1528_1_rvs_complex_formation | KLMA_20691_folding [endoplasmic reticulum] → r 1528 1 rvs complex [cytoplasm] | several | - | - | -
r_1528_6_fwd_complex_formation | KLMA 10712 folding [mitochondrion] → r 1528 6 fwd complex [cytoplasm] | several | - | - | -
r_1528_6_rvs_complex_formation | KLMA 10712 folding [mitochondrion] → r 1528 6 rvs complex [cytoplasm] | several | - | - | -
r_1528_7_fwd_complex_formation | KLMA 50274 folding [mitochondrion] → r 1528 7 fwd complex [cytoplasm] | several | - | - | -
r_1528_7_rvs_complex_formation | KLMA 50274 folding [mitochondrion] → r 1528 7 rvs complex [cytoplasm] | several | - | - | -
r_1544_1_fwd_complex_formation | KLMA_20691_folding [endoplasmic reticulum] → r 1544 1 fwd complex [cytoplasm] | several | - | - | -
r_1544_1_rvs_complex_formation | KLMA_20691_folding [endoplasmic reticulum] → r 1544 1 rvs complex [cytoplasm] | several | - | - | -
r_1544_6_fwd_complex_formation | KLMA 10712 folding [mitochondrion] → r 1544 6 fwd complex [cytoplasm] | several | - | - | -
r_1544_6_rvs_complex_formation | KLMA 10712 folding [mitochondrion] → r 1544 6 rvs complex [cytoplasm] | several | - | - | -
r_1544_7_fwd_complex_formation | KLMA 50274 folding [mitochondrion] → r 1544 7 fwd complex [cytoplasm] | several | - | - | -
r_1544_7_rvs_complex_formation | KLMA 50274 folding [mitochondrion] → r 1544 7 rvs complex [cytoplasm] | several | - | - | -
r_1554_12_fwd_complex_formation | KLMA 10712 folding [mitochondrion] → r 1554 12 fwd complex [cytoplasm] | several | - | - | -
r_1554_12_rvs_complex_formation | KLMA 10712 folding [mitochondrion] → r 1554 12 rvs complex [cytoplasm] | several | - | - | -
r_1554_13_fwd_complex_formation | KLMA 50274 folding [mitochondrion] → r 1554 13 fwd complex [cytoplasm] | several | - | - | -
r_1554_13_rvs_complex_formation | KLMA 50274 folding [mitochondrion] → r 1554 13 rvs complex [cytoplasm] | several | - | - | -
r_1554_6_fwd_complex_formation | KLMA_20691_folding [endoplasmic reticulum] → r 1554 6 fwd complex [cytoplasm] | several | - | - | -
r_1554_6_rvs_complex_formation | KLMA_20691_folding [endoplasmic reticulum] → r 1554 6 rvs complex [cytoplasm] | several | - | - | -
r_1559_3_complex_formation | KLMA_10102_folding [vacuolar membrane] → r 1559 3 complex [cytoplasm] | several | - | - | -
r_1559_4_complex_formation | KLMA_70424_folding [vacuolar membrane] → r 1559 4 complex [cytoplasm] | several | - | - | -
r_1559_5_complex_formation | KLMA_80233_folding [vacuolar membrane] → r 1559 5 complex [cytoplasm] | several | - | - | -
r_1560_3_complex_formation | KLMA_10102_folding [vacuolar membrane] → r 1560 3 complex [cytoplasm] | several | - | - | -
r_1560_4_complex_formation | KLMA_70424_folding [vacuolar membrane] → r 1560 4 complex [cytoplasm] | several | - | - | -
r_1560_5_complex_formation | KLMA_80233_folding [vacuolar membrane] → r 1560 5 complex [cytoplasm] | several | - | - | -
r_1565_1_fwd_complex_formation | KLMA_20691_folding [endoplasmic reticulum] → r 1565 1 fwd complex [cytoplasm] | several | - | - | -
r_1565_1_rvs_complex_formation | KLMA_20691_folding [endoplasmic reticulum] → r 1565 1 rvs complex [cytoplasm] | several | - | - | -
r_1565_6_fwd_complex_formation | KLMA 10712 folding [mitochondrion] → r 1565 6 fwd complex [cytoplasm] | several | - | - | -
r_1565_6_rvs_complex_formation | KLMA 10712 folding [mitochondrion] → r 1565 6 rvs complex [cytoplasm] | several | - | - | -
r_1565_7_fwd_complex_formation | KLMA 50274 folding [mitochondrion] → r 1565 7 fwd complex [cytoplasm] | several | - | - | -
r_1565_7_rvs_complex_formation | KLMA 50274 folding [mitochondrion] → r 1565 7 rvs complex [cytoplasm] | several | - | - | -
r_1566_2_fwd_complex_formation | KLMA_20691_folding [endoplasmic reticulum] → r 1566 2 fwd complex [cytoplasm] | several | - | - | -
r_1566_2_rvs_complex_formation | KLMA_20691_folding [endoplasmic reticulum] → r 1566 2 rvs complex [cytoplasm] | several | - | - | -
r_1566_7_fwd_complex_formation | KLMA 10712 folding [mitochondrion] → r 1566 7 fwd complex [cytoplasm] | several | - | - | -
r_1566_7_rvs_complex_formation | KLMA 10712 folding [mitochondrion] → r 1566 7 rvs complex [cytoplasm] | several | - | - | -
r_1566_8_fwd_complex_formation | KLMA 50274 folding [mitochondrion] → r 1566 8 fwd complex [cytoplasm] | several | - | - | -
r_1566_8_rvs_complex_formation | KLMA 50274 folding [mitochondrion] → r 1566 8 rvs complex [cytoplasm] | several | - | - | -
r_1570_1_fwd_complex_formation | KLMA_20691_folding [endoplasmic reticulum] → r 1570 1 fwd complex [cytoplasm] | several | - | - | -
r_1570_1_rvs_complex_formation | KLMA_20691_folding [endoplasmic reticulum] → r 1570 1 rvs complex [cytoplasm] | several | - | - | -
r_1570_6_fwd_complex_formation | KLMA 10712 folding [mitochondrion] → r 1570 6 fwd complex [cytoplasm] | several | - | - | -
r_1570_6_rvs_complex_formation | KLMA 10712 folding [mitochondrion] → r 1570 6 rvs complex [cytoplasm] | several | - | - | -
r_1570_7_fwd_complex_formation | KLMA 50274 folding [mitochondrion] → r 1570 7 fwd complex [cytoplasm] | several | - | - | -
r_1570_7_rvs_complex_formation | KLMA 50274 folding [mitochondrion] → r 1570 7 rvs complex [cytoplasm] | several | - | - | -
r_1571_1_fwd_complex_formation | KLMA_20691_folding [endoplasmic reticulum] → r 1571 1 fwd complex [cytoplasm] | several | - | - | -
r_1571_1_rvs_complex_formation | KLMA_20691_folding [endoplasmic reticulum] → r 1571 1 rvs complex [cytoplasm] | several | - | - | -
r_1571_6_fwd_complex_formation | KLMA 10712 folding [mitochondrion] → r 1571 6 fwd complex [cytoplasm] | several | - | - | -
r_1571_6_rvs_complex_formation | KLMA 10712 folding [mitochondrion] → r 1571 6 rvs complex [cytoplasm] | several | - | - | -
r_1571_7_fwd_complex_formation | KLMA 50274 folding [mitochondrion] → r 1571 7 fwd complex [cytoplasm] | several | - | - | -
r_1571_7_rvs_complex_formation | KLMA 50274 folding [mitochondrion] → r 1571 7 rvs complex [cytoplasm] | several | - | - | -
r_1573_1_fwd_complex_formation | KLMA_20691_folding [endoplasmic reticulum] → r 1573 1 fwd complex [cytoplasm] | several | - | - | -
r_1573_1_rvs_complex_formation | KLMA_20691_folding [endoplasmic reticulum] → r 1573 1 rvs complex [cytoplasm] | several | - | - | -
r_1573_5_fwd_complex_formation | KLMA 10712 folding [mitochondrion] → r 1573 5 fwd complex [cytoplasm] | several | - | - | -
r_1573_5_rvs_complex_formation | KLMA 10712 folding [mitochondrion] → r 1573 5 rvs complex [cytoplasm] | several | - | - | -
r_1573_6_fwd_complex_formation | KLMA 50274 folding [mitochondrion] → r 1573 6 fwd complex [cytoplasm] | several | - | - | -
r_1573_6_rvs_complex_formation | KLMA 50274 folding [mitochondrion] → r 1573 6 rvs complex [cytoplasm] | several | - | - | -
r_1580_1_fwd_complex_formation | KLMA_20691_folding [endoplasmic reticulum] → r 1580 1 fwd complex [cytoplasm] | several | - | - | -
r_1580_1_rvs_complex_formation | KLMA_20691_folding [endoplasmic reticulum] → r 1580 1 rvs complex [cytoplasm] | several | - | - | -
r_1580_6_fwd_complex_formation | KLMA 10712 folding [mitochondrion] → r 1580 6 fwd complex [cytoplasm] | several | - | - | -
r_1580_6_rvs_complex_formation | KLMA 10712 folding [mitochondrion] → r 1580 6 rvs complex [cytoplasm] | several | - | - | -
r_1580_7_fwd_complex_formation | KLMA 50274 folding [mitochondrion] → r 1580 7 fwd complex [cytoplasm] | several | - | - | -
r_1580_7_rvs_complex_formation | KLMA 50274 folding [mitochondrion] → r 1580 7 rvs complex [cytoplasm] | several | - | - | -
r_1591_3_fwd_complex_formation | KLMA 30224 folding [nucleus] → r 1591 3 fwd complex [cytoplasm] | several | - | - | -
r_1591_3_rvs_complex_formation | KLMA 30224 folding [nucleus] → r 1591 3 rvs complex [cytoplasm] | several | - | - | -
r_1591_4_fwd_complex_formation | KLMA 50469 folding [mitochondrion] → r 1591 4 fwd complex [cytoplasm] | several | - | - | -
r_1591_4_rvs_complex_formation | KLMA 50469 folding [mitochondrion] → r 1591 4 rvs complex [cytoplasm] | several | - | - | -
r_1608_1_fwd_complex_formation | KLMA_20691_folding [endoplasmic reticulum] → r 1608 1 fwd complex [cytoplasm] | several | - | - | -
r_1608_1_rvs_complex_formation | KLMA_20691_folding [endoplasmic reticulum] → r 1608 1 rvs complex [cytoplasm] | several | - | - | -
r_1608_8_fwd_complex_formation | KLMA 10712 folding [mitochondrion] → r 1608 8 fwd complex [cytoplasm] | several | - | - | -
r_1608_8_rvs_complex_formation | KLMA 10712 folding [mitochondrion] → r 1608 8 rvs complex [cytoplasm] | several | - | - | -
r_1608_9_fwd_complex_formation | KLMA 50274 folding [mitochondrion] → r 1608 9 fwd complex [cytoplasm] | several | - | - | -
r_1608_9_rvs_complex_formation | KLMA 50274 folding [mitochondrion] → r 1608 9 rvs complex [cytoplasm] | several | - | - | -
r_1610_1_fwd_complex_formation | KLMA_20691_folding [endoplasmic reticulum] → r 1610 1 fwd complex [cytoplasm] | several | - | - | -
r_1610_1_rvs_complex_formation | KLMA_20691_folding [endoplasmic reticulum] → r 1610 1 rvs complex [cytoplasm] | several | - | - | -
r_1610_6_fwd_complex_formation | KLMA 10712 folding [mitochondrion] → r 1610 6 fwd complex [cytoplasm] | several | - | - | -
r_1610_6_rvs_complex_formation | KLMA 10712 folding [mitochondrion] → r 1610 6 rvs complex [cytoplasm] | several | - | - | -
r_1610_7_fwd_complex_formation | KLMA 50274 folding [mitochondrion] → r 1610 7 fwd complex [cytoplasm] | several | - | - | -
r_1610_7_rvs_complex_formation | KLMA 50274 folding [mitochondrion] → r 1610 7 rvs complex [cytoplasm] | several | - | - | -
r_1624_1_fwd_complex_formation | KLMA_20691_folding [endoplasmic reticulum] → r 1624 1 fwd complex [cytoplasm] | several | - | - | -
r_1624_1_rvs_complex_formation | KLMA_20691_folding [endoplasmic reticulum] → r 1624 1 rvs complex [cytoplasm] | several | - | - | -
r_1624_5_fwd_complex_formation | KLMA 10712 folding [mitochondrion] → r 1624 5 fwd complex [cytoplasm] | several | - | - | -
r_1624_5_rvs_complex_formation | KLMA 10712 folding [mitochondrion] → r 1624 5 rvs complex [cytoplasm] | several | - | - | -
r_1624_6_fwd_complex_formation | KLMA 50274 folding [mitochondrion] → r 1624 6 fwd complex [cytoplasm] | several | - | - | -
r_1624_6_rvs_complex_formation | KLMA 50274 folding [mitochondrion] → r 1624 6 rvs complex [cytoplasm] | several | - | - | -
r_1631_11_fwd_complex_formation | KLMA 10712 folding [mitochondrion] → r 1631 11 fwd complex [cytoplasm] | several | - | - | -
r_1631_11_rvs_complex_formation | KLMA 10712 folding [mitochondrion] → r 1631 11 rvs complex [cytoplasm] | several | - | - | -
r_1631_12_fwd_complex_formation | KLMA 50274 folding [mitochondrion] → r 1631 12 fwd complex [cytoplasm] | several | - | - | -
r_1631_12_rvs_complex_formation | KLMA 50274 folding [mitochondrion] → r 1631 12 rvs complex [cytoplasm] | several | - | - | -
r_1631_4_fwd_complex_formation | KLMA_70045_folding [endoplasmic reticulum] → r 1631 4 fwd complex [cytoplasm] | several | - | - | -
r_1631_4_rvs_complex_formation | KLMA_70045_folding [endoplasmic reticulum] → r 1631 4 rvs complex [cytoplasm] | several | - | - | -
r_1631_7_fwd_complex_formation | KLMA_20691_folding [endoplasmic reticulum] → r 1631 7 fwd complex [cytoplasm] | several | - | - | -
r_1631_7_rvs_complex_formation | KLMA_20691_folding [endoplasmic reticulum] → r 1631 7 rvs complex [cytoplasm] | several | - | - | -
r_1639_1_fwd_complex_formation | KLMA_20691_folding [endoplasmic reticulum] → r 1639 1 fwd complex [cytoplasm] | several | - | - | -
r_1639_1_rvs_complex_formation | KLMA_20691_folding [endoplasmic reticulum] → r 1639 1 rvs complex [cytoplasm] | several | - | - | -
r_1639_6_fwd_complex_formation | KLMA 10712 folding [mitochondrion] → r 1639 6 fwd complex [cytoplasm] | several | - | - | -
r_1639_6_rvs_complex_formation | KLMA 10712 folding [mitochondrion] → r 1639 6 rvs complex [cytoplasm] | several | - | - | -
r_1639_7_fwd_complex_formation | KLMA 50274 folding [mitochondrion] → r 1639 7 fwd complex [cytoplasm] | several | - | - | -
r_1639_7_rvs_complex_formation | KLMA 50274 folding [mitochondrion] → r 1639 7 rvs complex [cytoplasm] | several | - | - | -
r_1646_1_fwd_complex_formation | KLMA_20691_folding [endoplasmic reticulum] → r 1646 1 fwd complex [cytoplasm] | several | - | - | -
r_1646_1_rvs_complex_formation | KLMA_20691_folding [endoplasmic reticulum] → r 1646 1 rvs complex [cytoplasm] | several | - | - | -
r_1646_6_fwd_complex_formation | KLMA 10712 folding [mitochondrion] → r 1646 6 fwd complex [cytoplasm] | several | - | - | -
r_1646_6_rvs_complex_formation | KLMA 10712 folding [mitochondrion] → r 1646 6 rvs complex [cytoplasm] | several | - | - | -
r_1646_7_fwd_complex_formation | KLMA 50274 folding [mitochondrion] → r 1646 7 fwd complex [cytoplasm] | several | - | - | -
r_1646_7_rvs_complex_formation | KLMA 50274 folding [mitochondrion] → r 1646 7 rvs complex [cytoplasm] | several | - | - | -
r_1653_1_fwd_complex_formation | KLMA_20691_folding [endoplasmic reticulum] → r 1653 1 fwd complex [cytoplasm] | several | - | - | -
r_1653_1_rvs_complex_formation | KLMA_20691_folding [endoplasmic reticulum] → r 1653 1 rvs complex [cytoplasm] | several | - | - | -
r_1653_6_fwd_complex_formation | KLMA 10712 folding [mitochondrion] → r 1653 6 fwd complex [cytoplasm] | several | - | - | -
r_1653_6_rvs_complex_formation | KLMA 10712 folding [mitochondrion] → r 1653 6 rvs complex [cytoplasm] | several | - | - | -
r_1653_7_fwd_complex_formation | KLMA 50274 folding [mitochondrion] → r 1653 7 fwd complex [cytoplasm] | several | - | - | -
r_1653_7_rvs_complex_formation | KLMA 50274 folding [mitochondrion] → r 1653 7 rvs complex [cytoplasm] | several | - | - | -
r_1668_1_fwd_complex_formation | KLMA_20691_folding [endoplasmic reticulum] → r 1668 1 fwd complex [cytoplasm] | several | - | - | -
r_1668_1_rvs_complex_formation | KLMA_20691_folding [endoplasmic reticulum] → r 1668 1 rvs complex [cytoplasm] | several | - | - | -
r_1668_7_fwd_complex_formation | KLMA 10712 folding [mitochondrion] → r 1668 7 fwd complex [cytoplasm] | several | - | - | -
r_1668_7_rvs_complex_formation | KLMA 10712 folding [mitochondrion] → r 1668 7 rvs complex [cytoplasm] | several | - | - | -
r_1668_8_fwd_complex_formation | KLMA 50274 folding [mitochondrion] → r 1668 8 fwd complex [cytoplasm] | several | - | - | -
r_1668_8_rvs_complex_formation | KLMA 50274 folding [mitochondrion] → r 1668 8 rvs complex [cytoplasm] | several | - | - | -
r_1673_1_fwd_complex_formation | KLMA_20691_folding [endoplasmic reticulum] → r 1673 1 fwd complex [cytoplasm] | several | - | - | -
r_1673_1_rvs_complex_formation | KLMA_20691_folding [endoplasmic reticulum] → r 1673 1 rvs complex [cytoplasm] | several | - | - | -
r_1673_5_fwd_complex_formation | KLMA 10712 folding [mitochondrion] → r 1673 5 fwd complex [cytoplasm] | several | - | - | -
r_1673_5_rvs_complex_formation | KLMA 10712 folding [mitochondrion] → r 1673 5 rvs complex [cytoplasm] | several | - | - | -
r_1673_6_fwd_complex_formation | KLMA 50274 folding [mitochondrion] → r 1673 6 fwd complex [cytoplasm] | several | - | - | -
r_1673_6_rvs_complex_formation | KLMA 50274 folding [mitochondrion] → r 1673 6 rvs complex [cytoplasm] | several | - | - | -
r_1678_1_fwd_complex_formation | KLMA_20691_folding [endoplasmic reticulum] → r 1678 1 fwd complex [cytoplasm] | several | - | - | -
r_1678_1_rvs_complex_formation | KLMA_20691_folding [endoplasmic reticulum] → r 1678 1 rvs complex [cytoplasm] | several | - | - | -
r_1678_6_fwd_complex_formation | KLMA 10712 folding [mitochondrion] → r 1678 6 fwd complex [cytoplasm] | several | - | - | -
r_1678_6_rvs_complex_formation | KLMA 10712 folding [mitochondrion] → r 1678 6 rvs complex [cytoplasm] | several | - | - | -
r_1678_7_fwd_complex_formation | KLMA 50274 folding [mitochondrion] → r 1678 7 fwd complex [cytoplasm] | several | - | - | -
r_1678_7_rvs_complex_formation | KLMA 50274 folding [mitochondrion] → r 1678 7 rvs complex [cytoplasm] | several | - | - | -
r_1687_1_fwd_complex_formation | KLMA_20691_folding [endoplasmic reticulum] → r 1687 1 fwd complex [cytoplasm] | several | - | - | -
r_1687_1_rvs_complex_formation | KLMA_20691_folding [endoplasmic reticulum] → r 1687 1 rvs complex [cytoplasm] | several | - | - | -
r_1687_6_fwd_complex_formation | KLMA 10712 folding [mitochondrion] → r 1687 6 fwd complex [cytoplasm] | several | - | - | -
r_1687_6_rvs_complex_formation | KLMA 10712 folding [mitochondrion] → r 1687 6 rvs complex [cytoplasm] | several | - | - | -
r_1687_7_fwd_complex_formation | KLMA 50274 folding [mitochondrion] → r 1687 7 fwd complex [cytoplasm] | several | - | - | -
r_1687_7_rvs_complex_formation | KLMA 50274 folding [mitochondrion] → r 1687 7 rvs complex [cytoplasm] | several | - | - | -
r_1695_1_fwd_complex_formation | KLMA_20691_folding [endoplasmic reticulum] → r 1695 1 fwd complex [cytoplasm] | several | - | - | -
r_1695_1_rvs_complex_formation | KLMA_20691_folding [endoplasmic reticulum] → r 1695 1 rvs complex [cytoplasm] | several | - | - | -
r_1695_5_fwd_complex_formation | KLMA 10712 folding [mitochondrion] → r 1695 5 fwd complex [cytoplasm] | several | - | - | -
r_1695_5_rvs_complex_formation | KLMA 10712 folding [mitochondrion] → r 1695 5 rvs complex [cytoplasm] | several | - | - | -
r_1695_6_fwd_complex_formation | KLMA 50274 folding [mitochondrion] → r 1695 6 fwd complex [cytoplasm] | several | - | - | -
r_1695_6_rvs_complex_formation | KLMA 50274 folding [mitochondrion] → r 1695 6 rvs complex [cytoplasm] | several | - | - | -
r_1700_1_fwd_complex_formation | KLMA_20691_folding [endoplasmic reticulum] → r 1700 1 fwd complex [cytoplasm] | several | - | - | -
r_1700_1_rvs_complex_formation | KLMA_20691_folding [endoplasmic reticulum] → r 1700 1 rvs complex [cytoplasm] | several | - | - | -
r_1700_7_fwd_complex_formation | KLMA 10712 folding [mitochondrion] → r 1700 7 fwd complex [cytoplasm] | several | - | - | -
r_1700_7_rvs_complex_formation | KLMA 10712 folding [mitochondrion] → r 1700 7 rvs complex [cytoplasm] | several | - | - | -
r_1700_8_fwd_complex_formation | KLMA 50274 folding [mitochondrion] → r 1700 8 fwd complex [cytoplasm] | several | - | - | -
r_1700_8_rvs_complex_formation | KLMA 50274 folding [mitochondrion] → r 1700 8 rvs complex [cytoplasm] | several | - | - | -
r_1702_1_fwd_complex_formation | KLMA_20691_folding [endoplasmic reticulum] → r 1702 1 fwd complex [cytoplasm] | several | - | - | -
r_1702_1_rvs_complex_formation | KLMA_20691_folding [endoplasmic reticulum] → r 1702 1 rvs complex [cytoplasm] | several | - | - | -
r_1702_6_fwd_complex_formation | KLMA 10712 folding [mitochondrion] → r 1702 6 fwd complex [cytoplasm] | several | - | - | -
r_1702_6_rvs_complex_formation | KLMA 10712 folding [mitochondrion] → r 1702 6 rvs complex [cytoplasm] | several | - | - | -
r_1702_7_fwd_complex_formation | KLMA 50274 folding [mitochondrion] → r 1702 7 fwd complex [cytoplasm] | several | - | - | -
r_1702_7_rvs_complex_formation | KLMA 50274 folding [mitochondrion] → r 1702 7 rvs complex [cytoplasm] | several | - | - | -
r_1705_2_fwd_complex_formation | KLMA 30672 folding [vacuole] → r 1705 2 fwd complex [cytoplasm] | several | - | - | -
r_1705_2_rvs_complex_formation | KLMA 30672 folding [vacuole] → r 1705 2 rvs complex [cytoplasm] | several | - | - | -
r_1706_1_fwd_complex_formation | KLMA_20691_folding [endoplasmic reticulum] → r 1706 1 fwd complex [cytoplasm] | several | - | - | -
r_1706_1_rvs_complex_formation | KLMA_20691_folding [endoplasmic reticulum] → r 1706 1 rvs complex [cytoplasm] | several | - | - | -
r_1706_5_fwd_complex_formation | KLMA 10712 folding [mitochondrion] → r 1706 5 fwd complex [cytoplasm] | several | - | - | -
r_1706_5_rvs_complex_formation | KLMA 10712 folding [mitochondrion] → r 1706 5 rvs complex [cytoplasm] | several | - | - | -
r_1706_6_fwd_complex_formation | KLMA 50274 folding [mitochondrion] → r 1706 6 fwd complex [cytoplasm] | several | - | - | -
r_1706_6_rvs_complex_formation | KLMA 50274 folding [mitochondrion] → r 1706 6 rvs complex [cytoplasm] | several | - | - | -
r_1708_1_fwd_complex_formation | KLMA_20691_folding [endoplasmic reticulum] → r 1708 1 fwd complex [cytoplasm] | several | - | - | -
r_1708_1_rvs_complex_formation | KLMA_20691_folding [endoplasmic reticulum] → r 1708 1 rvs complex [cytoplasm] | several | - | - | -
r_1708_2_fwd_complex_formation | KLMA_20368_folding [endoplasmic reticulum] → r 1708 2 fwd complex [cytoplasm] | several | - | - | -
r_1708_2_rvs_complex_formation | KLMA_20368_folding [endoplasmic reticulum] → r 1708 2 rvs complex [cytoplasm] | several | - | - | -
r_1708_4_fwd_complex_formation | KLMA_10598_folding [endoplasmic reticulum] → r 1708 4 fwd complex [cytoplasm] | several | - | - | -
r_1708_4_rvs_complex_formation | KLMA_10598_folding [endoplasmic reticulum] → r 1708 4 rvs complex [cytoplasm] | several | - | - | -
r_1708_8_fwd_complex_formation | KLMA 10712 folding [mitochondrion] → r 1708 8 fwd complex [cytoplasm] | several | - | - | -
r_1708_8_rvs_complex_formation | KLMA 10712 folding [mitochondrion] → r 1708 8 rvs complex [cytoplasm] | several | - | - | -
r_1708_9_fwd_complex_formation | KLMA 50274 folding [mitochondrion] → r 1708 9 fwd complex [cytoplasm] | several | - | - | -
r_1708_9_rvs_complex_formation | KLMA 50274 folding [mitochondrion] → r 1708 9 rvs complex [cytoplasm] | several | - | - | -
r_1719_1_fwd_complex_formation | KLMA_20691_folding [endoplasmic reticulum] → r 1719 1 fwd complex [cytoplasm] | several | - | - | -
r_1719_1_rvs_complex_formation | KLMA_20691_folding [endoplasmic reticulum] → r 1719 1 rvs complex [cytoplasm] | several | - | - | -
r_1719_6_fwd_complex_formation | KLMA 10712 folding [mitochondrion] → r 1719 6 fwd complex [cytoplasm] | several | - | - | -
r_1719_6_rvs_complex_formation | KLMA 10712 folding [mitochondrion] → r 1719 6 rvs complex [cytoplasm] | several | - | - | -
r_1719_7_fwd_complex_formation | KLMA 50274 folding [mitochondrion] → r 1719 7 fwd complex [cytoplasm] | several | - | - | -
r_1719_7_rvs_complex_formation | KLMA 50274 folding [mitochondrion] → r 1719 7 rvs complex [cytoplasm] | several | - | - | -
KLMA_10005 Signal peptidase | H2O [cytoplasm] + KLMA 10005 translocate 3 [cytoplasm] → KLMA_10005 [endoplasmic reticulum] + KLMA_10005_sp [endoplasmic reticulum] | several | - | - | -
KLMA_10005_export sp to cytosol | KLMA_10005_sp [endoplasmic reticulum] → KLMA 10005 sp [cytoplasm] | several | - | - | -
KLMA_10005_GPI_G6_M9_Survaliancecplx formation of misfoled protein_Yos9p_Hrd1p_Hrd3p | 8 Ubiquitin for Transfer [cytoplasm] + KLMA_10005_GPI_G6_M9_misf_G5 [endoplasmic reticulum] → 8 Ubiquitin [cytoplasm] + KLMA 10005 GPI G6 M9 misf G6 [cytoplasm] | several | - | - | -
KLMA 10005 GPI G6 M9 ERAD sec Dsk2p Rad23p Png1p Uba1p complex | KLMA 10005 GPI G6 M9 misf G6 [cytoplasm] → 4 N-acetyl-alpha-D-glucosamine 1-phosphate [cytoplasm] + 14 D-mannose [endoplasmic reticulum] + KLMA 10005 misfolding [cytoplasm] | several | - | - | -
KLMA 10005 GPI G6 M8 GNG G4 mature LDSV Arf1p Sec3p Sec5p Sec6p Sec8p Sec10p Sec15p Exo70p Exo84p Sec4p Chc1p Clc1p | H2O [cytoplasm] + GTP [cytoplasm] + KLMA 10005 GPI G6 M8 GNG G4 mature[Golgi] [Golgi] → H+ [cytoplasm] + phosphate [cytoplasm] + GDP [cytoplasm] + KLMA_10005_folding [cell envelope] | several | - | - | -
r_1318_9_complex_formation | KLMA_10005_folding [cell envelope] → r 1318 9 complex [cytoplasm] | several | - | - | -
r_1319_9_fwd_complex_formation | KLMA_10005_folding [cell envelope] → r 1319 9 fwd complex [cytoplasm] | several | - | - | -
r_1319_9_rvs_complex_formation | KLMA_10005_folding [cell envelope] → r 1319 9 rvs complex [cytoplasm] | several | - | - | -
r_1327_9_complex_formation | KLMA_10005_folding [cell envelope] → r 1327 9 complex [cytoplasm] | several | - | - | -
r_1330_9_complex_formation | KLMA_10005_folding [cell envelope] → r 1330 9 complex [cytoplasm] | several | - | - | -
r_1332_4_complex_formation | KLMA_10005_folding [cell envelope] → r 1332 4 complex [cytoplasm] | several | - | - | -
r_1342_9_complex_formation | KLMA_10005_folding [cell envelope] → r 1342 9 complex [cytoplasm] | several | - | - | -
r_1345_4_complex_formation | KLMA_10005_folding [cell envelope] → r 1345 4 complex [cytoplasm] | several | - | - | -